# Cardiolipin Biosynthesis CL(a-13:0/i-13:0/i-16:0/a-15:0)[rac] (SMP0472219)

Organism: Mus musculus
Category: Metabolite Pathway / Metabolic

## Description
Cardiolipin (CL) is an important component of the inner mitochondrial membrane where it constitutes about 20% of the total lipid composition. It is essential for the optimal function of numerous enzymes that are involved in mitochondrial energy metabolism (Wikipedia). Cardiolipin biosynthesis occurs mainly in the mitochondria, but there also exists an alternative synthesis route for CDP-diacylglycerol that takes place in the endoplasmic reticulum. This second route may supplement this pathway. All membrane-localized enzymes are coloured dark green in the image. First, dihydroxyacetone phosphate (or glycerone phosphate) from glycolysis is used by the cytosolic enzyme glycerol-3-phosphate dehydrogenase [NAD(+)] to synthesize sn-glycerol 3-phosphate. Second, the mitochondrial outer membrane enzyme glycerol-3-phosphate acyltransferase esterifies an acyl-group to the sn-1 position of sn-glycerol 3-phosphate to form 1-acyl-sn-glycerol 3-phosphate (lysophosphatidic acid or LPA). Third, the enzyme 1-acyl-sn-glycerol-3-phosphate acyltransferase converts LPA into phosphatidic acid (PA or 1,2-diacyl-sn-glycerol 3-phosphate) by esterifying an acyl-group to the sn-2 position of the glycerol backbone. PA is then transferred to the inner mitochondrial membrane to continue cardiolipin synthesis. Fourth, magnesium-dependent phosphatidate cytidylyltransferase catalyzes the conversion of PA into CDP-diacylglycerol. Fifth, CDP-diacylglycerol--glycerol-3-phosphate 3-phosphatidyltransferase synthesizes phosphatidylglycerophosphate (PGP). Sixth, phosphatidylglycerophosphatase and protein-tyrosine phosphatase dephosphorylates PGP to form phosphatidylglycerol (PG). Last, cardiolipin synthase catalyzes the synthesis of cardiolipin by transferring a phosphatidyl group from a second CDP-diacylglycerol to PG. It requires a divalent metal cation cofactor.

## Proteins
Glycerol-3-phosphate dehydrogenase [NAD(+)], cytoplasmic (Gpd1, P13707); Glycerol-3-phosphate dehydrogenase [NAD(+)], cytoplasmic (Gpd1, Q5DTS5); 1-Acyl-sn-glycerol-3-phosphate acyltransferase epsilon (Agpat5, Q9D1E8); 1-acyl-sn-glycerol-3-phosphate acyltransferase epsilon (Agpat5, Q8CGN6); Phosphatidate cytidylyltransferase 2 (Cds2, Q99L43); Phosphatidate cytidylyltransferase 2 (Cds2, Q6NSU1); CDP-diacylglycerol--glycerol-3-phosphate 3-phosphatidyltransferase, mitochondrial (Pgs1, Q8BHF7); CDP-diacylglycerol--glycerol-3-phosphate 3-phosphatidyltransferase, mitochondrial (Pgs1, Q8R4R7); Phosphatidylglycerophosphatase and protein-tyrosine phosphatase 1 (Ptpmt1, Q66GT5); Phosphatidylglycerophosphatase and protein-tyrosine phosphatase 1 (Ptpmt1, Q9D622); Glycerol-3-phosphate acyltransferase; Cardiolipin synthase

## Genes in the diagram
Gpam, Crls1

## Metabolites
Anteisotridecanoyl-CoA; CDP-DG(a-13:0/i-13:0); CDP-DG(i-16:0/a-15:0); Coenzyme A; Cytidine monophosphate; Cytidine triphosphate; Dihydroxyacetone phosphate; Glycerol 3-phosphate; Hydrogen Ion; Isotridecanoyl-CoA; LysoPA(a-13:0/0:0); NAD; NADH; PA(a-13:0/i-13:0); PG(16:0/16:0); PGP(a-13:0/i-13:0); Phosphate; Pyrophosphate; Water

## Reactions among these elements
1. Dihydroxyacetone phosphate + NADH => Glycerol 3-phosphate + NAD; catalysed by Glycerol-3-phosphate dehydrogenase [NAD(+)], cytoplasmic (Gpd1)
2. Anteisotridecanoyl-CoA + Glycerol 3-phosphate => Coenzyme A + LysoPA(a-13:0/0:0); catalysed by Glycerol-3-phosphate acyltransferase
3. LysoPA(a-13:0/0:0) + Isotridecanoyl-CoA => PA(a-13:0/i-13:0) + Coenzyme A; catalysed by 1-Acyl-sn-glycerol-3-phosphate acyltransferase epsilon
4. Cytidine triphosphate + PA(a-13:0/i-13:0) => Pyrophosphate + CDP-DG(a-13:0/i-13:0); catalysed by Phosphatidate cytidylyltransferase 2
5. CDP-DG(a-13:0/i-13:0) + Glycerol 3-phosphate => PGP(a-13:0/i-13:0) + Cytidine monophosphate; catalysed by CDP-diacylglycerol--glycerol-3-phosphate 3-phosphatidyltransferase, mitochondrial

## References
PMID 3027100, PMID 3755721, PMID 3015943, PMID 1721057, PMID 16682971, PMID 16141072